Cardiolipin Biosynthesis CL(18:1(9Z)/16:1(9Z)/16:1(9Z)/22:5(4Z,7Z,10Z,13Z,16Z)) (SMP0214260)

Organism: Homo sapiens
Category: Metabolite Pathway / Metabolic

Description
Cardiolipin (CL) is an important component of the inner mitochondrial membrane where it constitutes about 20% of the total lipid composition. It is essential for the optimal function of numerous enzymes that are involved in mitochondrial energy metabolism (Wikipedia). Cardiolipin biosynthesis occurs mainly in the mitochondria, but there also exists an alternative synthesis route for CDP-diacylglycerol that takes place in the endoplasmic reticulum. This second route may supplement this pathway. All membrane-localized enzymes are coloured dark green in the image. First, dihydroxyacetone phosphate (or glycerone phosphate) from glycolysis is used by the cytosolic enzyme glycerol-3-phosphate dehydrogenase [NAD(+)] to synthesize sn-glycerol 3-phosphate. Second, the mitochondrial outer membrane enzyme glycerol-3-phosphate acyltransferase esterifies an acyl-group to the sn-1 position of sn-glycerol 3-phosphate to form 1-acyl-sn-glycerol 3-phosphate (lysophosphatidic acid or LPA). Third, the enzyme 1-acyl-sn-glycerol-3-phosphate acyltransferase converts LPA into phosphatidic acid (PA or 1,2-diacyl-sn-glycerol 3-phosphate) by esterifying an acyl-group to the sn-2 position of the glycerol backbone. PA is then transferred to the inner mitochondrial membrane to continue cardiolipin synthesis. Fourth, magnesium-dependent phosphatidate cytidylyltransferase catalyzes the conversion of PA into CDP-diacylglycerol. Fifth, CDP-diacylglycerol--glycerol-3-phosphate 3-phosphatidyltransferase synthesizes phosphatidylglycerophosphate (PGP). Sixth, phosphatidylglycerophosphatase and protein-tyrosine phosphatase dephosphorylates PGP to form phosphatidylglycerol (PG). Last, cardiolipin synthase catalyzes the synthesis of cardiolipin by transferring a phosphatidyl group from a second CDP-diacylglycerol to PG. It requires a divalent metal cation cofactor.

Proteins
Glycerol-3-phosphate dehydrogenase [NAD(+)], cytoplasmic (GPD1, P21695); 1-Acyl-sn-glycerol-3-phosphate acyltransferase epsilon (AGPAT5, Q9NUQ2); Phosphatidate cytidylyltransferase 2 (CDS2, O95674); CDP-diacylglycerol--glycerol-3-phosphate 3-phosphatidyltransferase, mitochondrial (PGS1, Q32NB8); Phosphatidylglycerophosphatase and protein-tyrosine phosphatase 1 (PTPMT1, Q8WUK0); Cardiolipin synthase (CRLS1, Q9UJA2); Glycerol-3-phosphate acyltransferase

Genes in the diagram
GPAM

Metabolites
CDP-DG(16:1(9Z)/22:5(4Z,7Z,10Z,13Z,16Z)); CDP-DG(18:1(9Z)/16:1(9Z)); Coenzyme A; Cytidine monophosphate; Cytidine triphosphate; Dihydroxyacetone phosphate; Glycerol 3-phosphate; Hydrogen Ion; LysoPA(18:1(9Z)/0:0); NAD; NADH; Oleoyl-CoA; PA(18:1(9Z)/16:1(9Z)); Palmitoleyl-CoA; PG(16:0/16:0); PGP(18:1(9Z)/16:1(9Z)); Phosphate; Pyrophosphate; Water

Reactions among these elements
1. Dihydroxyacetone phosphate + NADH => Glycerol 3-phosphate + NAD; enzyme: Glycerol-3-phosphate dehydrogenase [NAD(+)], cytoplasmic (GPD1)
2. Oleoyl-CoA + Glycerol 3-phosphate => Coenzyme A + LysoPA(18:1(9Z)/0:0); enzyme: Glycerol-3-phosphate acyltransferase (GPAM), glycerol-3-phosphate acyltransferase
3. LysoPA(18:1(9Z)/0:0) + Palmitoleyl-CoA => PA(18:1(9Z)/16:1(9Z)) + Coenzyme A; enzyme: 1-Acyl-sn-glycerol-3-phosphate acyltransferase epsilon (AGPAT5)
4. Cytidine triphosphate + PA(18:1(9Z)/16:1(9Z)) => Pyrophosphate + CDP-DG(18:1(9Z)/16:1(9Z)); enzyme: Phosphatidate cytidylyltransferase 2 (CDS2)
5. CDP-DG(18:1(9Z)/16:1(9Z)) + Glycerol 3-phosphate => PGP(18:1(9Z)/16:1(9Z)) + Cytidine monophosphate; enzyme: CDP-diacylglycerol--glycerol-3-phosphate 3-phosphatidyltransferase, mitochondrial (PGS1)

References
PMID 16678169, PMID 21173190, PMID 22409430, PMID 18238778, PMID 24549054, PMID 7772607, PMID 14702039, PMID 17974005